# Sulfur relay system - Arthrobacter sp. EM1
KEGG pathway arte04122
Organism: Arthrobacter sp. EM1 (Prokaryotes > Bacteria > Actinomycetota > Arthrobacter)
The steps and any description are KEGG's general ones. This genome's genes are matched to them by orthology.
Only part of this genome's gene assignments is listed here.
Class: Genetic Information Processing > Folding, sorting and degradation

Ubiquitin and ubiquitin-like proteins (Ubls) are signalling messengers that control many cellular functions, such as cell proliferation, apoptosis, and DNA repair. It is suggested that Ub-protein modification evolved from prokaryotic sulfurtransfer systems. Molybdenum cofactor (Moco) and thiamin are sulfur-containing cofactors whose biosynthesis includes a key sulfur transfer step that uses unique sulfur carrier proteins, MoaD and ThiS. Ubiquitin, MoaD, and ThiS are all structurally related proteins whose C-termini are activated through adenylation by homologous E1-like enzymes. s2T biosynthesis may share similar chemistry with Moco and thiamin synthesis. In Saccharomyces cerevisiae, Urm1 and Uba4 function as part of a ubl protein conjugation system, though they have sequence homology to bacterial sulfur-transfer enzymes and the ability to function in sulfur transfer.

## Genes
- mnmA (QI450_11350): tRNA-uridine 2-sulfurtransferase [K00566; EC 2.8.1.13]
- thiS (QI450_11600): sulfur carrier protein [K03154]
- moaC (QI450_04290): cyclic pyranopterin monophosphate synthase [K03637; EC 4.6.1.17]
- moaA (QI450_04275): GTP 3',8-cyclase [K03639; EC 4.1.99.22]
- moeB (QI450_11575): sulfur-carrier protein adenylyltransferase/sulfurtransferase [K21147; EC 2.7.7.80, 2.7.7.-, 2.8.1.11, 2.8.1.-]
